AGORA2 Escherichia coli PA4: Methionine and cysteine metabolism
Organism: Escherichia coli PA4
20 reactions and 22 genes.

1. Methyltransferase, EC 2.1.1.-
   5 Methyltetrahydropteroyltri L glutamate + S-Adenosyl-L-homocysteine + proton <=> S-Adenosyl-L-methionine + Tetrahydropteroyltri L glutamate  (cytosol)
   Genes: BC47_RS03120

2. S-adenosylhomocysteine nucleosidase reversible, EC 3.2.2.9
   S-Adenosyl-L-homocysteine + Water <=> Adenine + S-Ribosyl-L-homocysteine  (cytosol)
   Genes: BC47_RS24240 and BC47_RS24240

3. S-ribosylhomocysteine cleavage enzyme, EC 4.4.1.21
   S-Ribosyl-L-homocysteine => 4,5-dihydroxy-2,3-pentanedione + L-homocysteine  (cytosol)
   Genes: BC47_RS08985

4. Cystathionine Beta-Synthase, EC 4.2.1.22
   L-homocysteine + L-serine => L-cystathionine + Water  (cytosol)
   Genes: 1005489.3.3318_5.peg or 1005489.3.3325_7.peg

5. cystathionine b-lyase, EC 4.4.1.8
   L-cystathionine + Water => L-homocysteine + Ammonium + Pyruvate  (cytosol)
   Genes: BC47_RS07335

6. Methionine Synthase, EC 2.1.1.13
   5-Methyltetrahydrofolate + L-homocysteine => proton + L-methionine + 5,6,7,8-Tetrahydrofolate  (cytosol)
   Genes: 1005489.3.5102.peg

7. Methionine Adenosyltransferase, EC 2.5.1.6
   ATP + Water + L-methionine => S-Adenosyl-L-methionine + hydrogenphosphate + Diphosphate  (cytosol)
   Genes: BC47_RS07665

8. L-methionine-S-oxide reductase, reversible, EC 1.8.4.13, 1.8.4.14
   L-Methionine Sulfoxide + Reduced thioredoxin <=> Water + L-methionine + Oxidized thioredoxin  (cytosol)
   Genes: BC47_RS00975

9. cysteine synthase (Thiosulfate), EC 2.5.1.47
   O-Acetyl-L-serine + Reduced thioredoxin + thiosulfate(2-) <=> Acetate + L-cysteine + proton + Sulfite + Oxidized thioredoxin  (cytosol)
   Genes: BC47_RS10155

10. Cysteine Desulfhydrase, EC 4.4.1.1
   L-cysteine + Water => Hydrogen sulfide + Ammonium + Pyruvate  (cytosol)
   Genes: BC47_RS07335

11. cysteine synthase, EC 2.5.1.47
   O-Acetyl-L-serine + Hydrogen sulfide => Acetate + L-cysteine + proton  (cytosol)
   Genes: 1005489.3.3318_5.peg or 1005489.3.3325_7.peg

12. O-Acetyl-L-homoserine succinate-lyase (adding cysteine), EC 2.5.1.48
   O-Acetyl-L-homoserine + L-cysteine => Acetate + L-cystathionine + proton  (cytosol)
   Genes: 1005489.3.5029.peg

13. O-succinylhomoserine lyase reversible, EC 4.2.99.9
   L-cysteine + O-Succinyl-L-homoserine <=> L-cystathionine + proton + Succinate  (cytosol)
   Genes: BC47_RS02380

14. O-succinylhomoserine lyase (elimination), reversible, EC 4.2.99.9
   Water + O-Succinyl-L-homoserine <=> 2-Oxobutanoate + proton + Ammonium + Succinate  (cytosol)
   Genes: BC47_RS02380

15. 5 methyltetrahydropteroyltriglutamate homocysteine S methyltransferase, EC 2.1.1.14
   5 Methyltetrahydropteroyltri L glutamate + L-homocysteine => L-methionine + Tetrahydropteroyltri L glutamate  (cytosol)
   Genes: 1005489.3.4863_18.peg

16. homoserine O-succinyltransferase, EC 2.3.1.46
   L-homoserine + Succinyl-CoA => Coenzyme A + O-Succinyl-L-homoserine  (cytosol)
   Genes: 1005489.3.5096.peg

17. RE3009C
   Phosphoadenosine phosphosulfate + Reduced thioredoxin => 2 proton + adenosine 3,5-bismonophosphate(4-) + Sulfite + Oxidized thioredoxin  (cytosol)
   Genes: BC47_RS08625 and unknown gene

18. Serine acetyltransferase (EC 2.3.1.30)
   Acetyl-CoA + L-serine => O-Acetyl-L-serine + Coenzyme A  (cytosol)
   Genes: 1005489.3.2641_1.peg or 1005489.3.4590_1.peg or 1005489.3.532_4.peg

19. 2-keto-4-methylthiobutyrate transamination, EC 2.6.1.5, 2.6.1.57
   2-keto-4-methylthiobutyrate + L-glutamate => 2-Oxoglutarate + L-methionine  (cytosol)
   Genes: BC47_RS21955

20. L-Serine Ammonia-Lyase Ec:4.3.1.17
   L-serine => Ammonium + Pyruvate  (cytosol)
   Genes: (BC47_RS13765 or BC47_RS08440 or BC47_RS06835) and (BC47_RS13765 or BC47_RS06835 or BC47_RS08440)